One subsystem of Path2Models BMID000000141702, a genome-scale metabolic model of Neisseria gonorrhoeae (strain ATCC 700825 / FA 1090): 7 reactions and 10 genes.
The model assigns no subsystems; reactions are grouped by the KEGG pathway of their KEGG reaction, so a group may be only a fragment of its pathway. Arrows are two-way because the pipeline did not curate directions.

1. ATP:D-glucose 6-phosphotransferase, EC 2.7.1.1, 2.7.1.2
   H(+) + beta-D-glucose 6-phosphate(2-) + ADP <-> ATP + D-glucopyranose  (intracellular)
   Genes: NGO0717
   KEGG R00299

2. 1D-myo-Inositol 3-phosphate phosphohydrolase, EC 3.1.3.25
   H2O + 1D-myo-inositol 3-phosphate(2-) <-> myo-inositol + phosphate  (intracellular)
   Genes: NGO0671 or NGO2161
   KEGG R01187

3. dTDP-6-deoxy-L-talose:NADP+ 4-oxidoreductase, EC 1.1.1.133, 1.1.1.134
   H(+) + dTDP-4-dehydro-6-deoxy-L-mannose(2-) + NADPH <-> NADP(+) + dTDP-6-deoxy-beta-L-mannose  (intracellular)
   Genes: NGO0332 or MetaCyc_GI2G_313_MONOMER
   KEGG R02776, R02777

4. alpha-D-Glucose 1-phosphate 1,6-phosphomutase, EC 5.4.2.2, 5.4.2.5
   beta-D-glucose 6-phosphate(2-) <-> alpha-D-glucose 1-phosphate(2-)  (intracellular)
   Genes: NGO0375
   KEGG R08639

5. dTTP:alpha-D-glucose-1-phosphate thymidylyltransferase, EC 2.7.7.24, 2.7.7.33
   H(+) + diphosphate(3-) + dTDP-alpha-D-glucose <-> H(+) + dTTP(3-) + alpha-D-glucose 1-phosphate(2-)  (intracellular)
   Genes: NGO1898 or MetaCyc_GI2G_1798_MONOMER
   KEGG R02328

6. dTDP-4-dehydro-6-deoxy-D-glucose 3,5-epimerase, EC 5.1.3.13
   dTDP-4-dehydro-6-deoxy-L-mannose(2-) <-> dTDP-4-dehydro-6-deoxy-alpha-D-glucose  (intracellular)
   KEGG R06514

7. dTDPglucose 4,6-hydro-lyase, EC 4.2.1.46
   H2O + dTDP-4-dehydro-6-deoxy-alpha-D-glucose <-> dTDP-alpha-D-glucose  (intracellular)
   Genes: NGO1897 or MetaCyc_GI2G_1797_MONOMER
   KEGG R06513

Subsystem: Streptomycin biosynthesis